blankName (saracardoso/Metabolic_Models): Transport reactions (part 6 of 21)
Organism: Homo sapiens
4034 reactions and 586 genes.

812. MAR05460
   glycine [cytosol] + serine [extracellular] <-> glycine [extracellular] + serine [cytosol]
   Genes: SLC7A5 or SLC7A10 or SLC3A2
   Evidence: PMID 14770309, 14770310

813. MAR05462
   glycine [cytosol] + tryptophan [extracellular] <-> glycine [extracellular] + tryptophan [cytosol]
   Genes: SLC7A5
   Evidence: PMID 14770309, 14770310

814. MAR05463
   glycine [cytosol] + phenylalanine [extracellular] <-> glycine [extracellular] + phenylalanine [cytosol]
   Genes: SLC7A5
   Evidence: PMID 14770309, 14770310

815. MAR05464
   glycine [cytosol] + tyrosine [extracellular] <-> glycine [extracellular] + tyrosine [cytosol]
   Genes: SLC7A5
   Evidence: PMID 14770309, 14770310

816. MAR05466
   glycine [cytosol] + leucine [extracellular] <-> glycine [extracellular] + leucine [cytosol]
   Genes: SLC7A5
   Evidence: PMID 14770309, 14770310

817. MAR05467
   glycine [cytosol] + proline [extracellular] <-> glycine [extracellular] + proline [cytosol]
   Genes: SLC7A5
   Evidence: PMID 14770309, 14770310

818. MAR05469
   glycine [cytosol] + valine [extracellular] <-> glycine [extracellular] + valine [cytosol]
   Genes: SLC7A5
   Evidence: PMID 14770309, 14770310

819. MAR05470
   glycine [cytosol] + threonine [extracellular] <-> glycine [extracellular] + threonine [cytosol]
   Genes: SLC7A5 or SLC7A10 or SLC3A2
   Evidence: PMID 14770309, 14770310

820. MAR05471
   glycine [cytosol] + homoserine [extracellular] <-> glycine [extracellular] + homoserine [cytosol]
   Genes: SLC7A5
   Evidence: PMID 14770309, 14770310

821. MAR05588
   glutamine [cytosol] + glycine [extracellular] + Na+ [extracellular] -> glutamine [extracellular] + glycine [cytosol] + Na+ [cytosol]
   Genes: SLC7A6 or SLC7A5
   Evidence: PMID 14770309, 14770310

822. MAR05493
   glutamine [cytosol] + leucine [extracellular] <-> glutamine [extracellular] + leucine [cytosol]
   Genes: SLC7A5
   Evidence: PMID 14770309, 14770310

823. MAR05494
   glutamine [cytosol] + proline [extracellular] <-> glutamine [extracellular] + proline [cytosol]
   Genes: SLC7A5
   Evidence: PMID 14770309, 14770310

824. MAR05496
   glutamine [cytosol] + valine [extracellular] <-> glutamine [extracellular] + valine [cytosol]
   Genes: SLC7A5
   Evidence: PMID 14770309, 14770310

825. MAR05497
   glutamine [cytosol] + threonine [extracellular] <-> glutamine [extracellular] + threonine [cytosol]
   Genes: SLC7A5 or SLC7A10 or SLC3A2
   Evidence: PMID 14770309, 14770310

826. MAR05498
   glutamine [cytosol] + homoserine [extracellular] <-> glutamine [extracellular] + homoserine [cytosol]
   Genes: SLC7A5
   Evidence: PMID 14770309, 14770310

827. MAR05499
   glutamine [cytosol] + isoleucine [extracellular] <-> glutamine [extracellular] + isoleucine [cytosol]
   Genes: SLC7A5
   Evidence: PMID 14770309, 14770310

828. MAR05617
   glutamine [extracellular] + glycine [cytosol] + Na+ [extracellular] -> glutamine [cytosol] + glycine [extracellular] + Na+ [cytosol]
   Genes: SLC7A6 or SLC7A5
   Evidence: PMID 14770309, 14770310

829. MAR05634
   glutamine [cytosol] + Na+ [extracellular] + serine [extracellular] -> glutamine [extracellular] + Na+ [cytosol] + serine [cytosol]
   Genes: SLC7A6 or SLC1A5
   Evidence: PMID 14770309, 14770310

830. MAR05619
   glutamine [extracellular] + Na+ [extracellular] + serine [cytosol] -> glutamine [cytosol] + Na+ [cytosol] + serine [extracellular]
   Genes: SLC7A6 or SLC1A5
   Evidence: PMID 14770309, 14770310

831. MAR05649
   glutamine [cytosol] + methionine [extracellular] + Na+ [extracellular] -> glutamine [extracellular] + methionine [cytosol] + Na+ [cytosol]
   Genes: SLC7A6 or SLC7A5
   Evidence: PMID 14770309, 14770310

832. MAR05620
   glutamine [extracellular] + methionine [cytosol] + Na+ [extracellular] -> glutamine [cytosol] + methionine [extracellular] + Na+ [cytosol]
   Genes: SLC7A6 or SLC7A5
   Evidence: PMID 14770309, 14770310

833. MAR05664
   glutamine [cytosol] + Na+ [extracellular] + tryptophan [extracellular] -> glutamine [extracellular] + Na+ [cytosol] + tryptophan [cytosol]
   Genes: SLC7A6 or SLC7A5
   Evidence: PMID 14770309, 14770310

834. MAR05621
   glutamine [extracellular] + Na+ [extracellular] + tryptophan [cytosol] -> glutamine [cytosol] + Na+ [cytosol] + tryptophan [extracellular]
   Genes: SLC7A6 or SLC7A5
   Evidence: PMID 14770309, 14770310

835. MAR05679
   glutamine [cytosol] + Na+ [extracellular] + phenylalanine [extracellular] -> glutamine [extracellular] + Na+ [cytosol] + phenylalanine [cytosol]
   Genes: SLC7A6
   Evidence: PMID 14770309, 14770310

836. MAR05622
   glutamine [extracellular] + Na+ [extracellular] + phenylalanine [cytosol] -> glutamine [cytosol] + Na+ [cytosol] + phenylalanine [extracellular]
   Genes: SLC7A6 or SLC7A5
   Evidence: PMID 14770309, 14770310

837. MAR05694
   glutamine [cytosol] + Na+ [extracellular] + tyrosine [extracellular] -> glutamine [extracellular] + Na+ [cytosol] + tyrosine [cytosol]
   Genes: SLC7A6
   Evidence: PMID 14770309, 14770310

838. MAR05623
   glutamine [extracellular] + Na+ [extracellular] + tyrosine [cytosol] -> glutamine [cytosol] + Na+ [cytosol] + tyrosine [extracellular]
   Genes: SLC7A6 or SLC7A5
   Evidence: PMID 14770309, 14770310

839. MAR05709
   cysteine [extracellular] + glutamine [cytosol] + Na+ [extracellular] -> cysteine [cytosol] + glutamine [extracellular] + Na+ [cytosol]
   Genes: SLC7A6 or SLC1A5 or SLC1A4
   Evidence: PMID 14770309, 14770310

840. MAR05553
   cysteine [cytosol] + valine [extracellular] <-> cysteine [extracellular] + valine [cytosol]
   Genes: SLC7A5
   Evidence: PMID 14770309, 14770310

841. MAR05554
   cysteine [cytosol] + threonine [extracellular] <-> cysteine [extracellular] + threonine [cytosol]
   Genes: SLC7A5
   Evidence: PMID 14770309, 14770310

842. MAR05555
   cysteine [cytosol] + homoserine [extracellular] <-> cysteine [extracellular] + homoserine [cytosol]
   Genes: SLC7A5
   Evidence: PMID 14770309, 14770310

843. MAR05556
   cysteine [cytosol] + isoleucine [extracellular] <-> cysteine [extracellular] + isoleucine [cytosol]
   Genes: SLC7A5
   Evidence: PMID 14770309, 14770310

844. MAR05707
   cysteine [extracellular] + glycine [cytosol] + Na+ [extracellular] -> cysteine [cytosol] + glycine [extracellular] + Na+ [cytosol]
   Genes: SLC7A6
   Evidence: PMID 14770309, 14770310

845. MAR05594
   cysteine [cytosol] + glycine [extracellular] + Na+ [extracellular] -> cysteine [extracellular] + glycine [cytosol] + Na+ [cytosol]
   Genes: SLC7A6 or SLC7A5
   Evidence: PMID 14770309, 14770310

846. MAR05710
   cysteine [extracellular] + Na+ [extracellular] + serine [cytosol] -> cysteine [cytosol] + Na+ [cytosol] + serine [extracellular]
   Genes: SLC7A6 or SLC1A5 or SLC1A4
   Evidence: PMID 14770309, 14770310

847. MAR05624
   cysteine [cytosol] + glutamine [extracellular] + Na+ [extracellular] -> cysteine [extracellular] + glutamine [cytosol] + Na+ [cytosol]
   Genes: SLC7A6 or SLC1A5
   Evidence: PMID 14770309, 14770310

848. MAR05711
   cysteine [extracellular] + methionine [cytosol] + Na+ [extracellular] -> cysteine [cytosol] + methionine [extracellular] + Na+ [cytosol]
   Genes: SLC7A6
   Evidence: PMID 14770309, 14770310

849. MAR05639
   cysteine [cytosol] + Na+ [extracellular] + serine [extracellular] -> cysteine [extracellular] + Na+ [cytosol] + serine [cytosol]
   Genes: SLC7A6 or SLC1A5 or SLC1A4
   Evidence: PMID 14770309, 14770310

850. MAR05712
   cysteine [extracellular] + Na+ [extracellular] + tryptophan [cytosol] -> cysteine [cytosol] + Na+ [cytosol] + tryptophan [extracellular]
   Genes: SLC7A6
   Evidence: PMID 14770309, 14770310

851. MAR05654
   cysteine [cytosol] + methionine [extracellular] + Na+ [extracellular] -> cysteine [extracellular] + methionine [cytosol] + Na+ [cytosol]
   Genes: SLC7A6 or SLC7A5
   Evidence: PMID 14770309, 14770310

852. MAR05713
   cysteine [extracellular] + Na+ [extracellular] + phenylalanine [cytosol] -> cysteine [cytosol] + Na+ [cytosol] + phenylalanine [extracellular]
   Genes: SLC7A6
   Evidence: PMID 14770309, 14770310

853. MAR05669
   cysteine [cytosol] + Na+ [extracellular] + tryptophan [extracellular] -> cysteine [extracellular] + Na+ [cytosol] + tryptophan [cytosol]
   Genes: SLC7A6 or SLC7A5
   Evidence: PMID 14770309, 14770310

854. MAR05714
   cysteine [extracellular] + Na+ [extracellular] + tyrosine [cytosol] -> cysteine [cytosol] + Na+ [cytosol] + tyrosine [extracellular]
   Genes: SLC7A6
   Evidence: PMID 14770309, 14770310

855. MAR05684
   cysteine [cytosol] + Na+ [extracellular] + phenylalanine [extracellular] -> cysteine [extracellular] + Na+ [cytosol] + phenylalanine [cytosol]
   Genes: SLC7A6
   Evidence: PMID 14770309, 14770310

856. MAR05715
   cysteine [extracellular] + leucine [cytosol] + Na+ [extracellular] -> cysteine [cytosol] + leucine [extracellular] + Na+ [cytosol]
   Genes: SLC7A6
   Evidence: PMID 14770309, 14770310

857. MAR05699
   cysteine [cytosol] + Na+ [extracellular] + tyrosine [extracellular] -> cysteine [extracellular] + Na+ [cytosol] + tyrosine [cytosol]
   Genes: SLC7A6
   Evidence: PMID 14770309, 14770310

858. MAR05716
   cysteine [extracellular] + Na+ [extracellular] + proline [cytosol] -> cysteine [cytosol] + Na+ [cytosol] + proline [extracellular]
   Genes: SLC7A6
   Evidence: PMID 14770309, 14770310

859. MAR05730
   cysteine [cytosol] + leucine [extracellular] + Na+ [extracellular] -> cysteine [extracellular] + leucine [cytosol] + Na+ [cytosol]
   Genes: SLC7A6
   Evidence: PMID 14770309, 14770310

860. MAR05718
   cysteine [extracellular] + Na+ [extracellular] + valine [cytosol] -> cysteine [cytosol] + Na+ [cytosol] + valine [extracellular]
   Genes: SLC7A6
   Evidence: PMID 14770309, 14770310

861. MAR05745
   cysteine [cytosol] + Na+ [extracellular] + proline [extracellular] -> cysteine [extracellular] + Na+ [cytosol] + proline [cytosol]
   Genes: SLC7A6
   Evidence: PMID 14770309, 14770310

862. MAR05719
   cysteine [extracellular] + Na+ [extracellular] + threonine [cytosol] -> cysteine [cytosol] + Na+ [cytosol] + threonine [extracellular]
   Genes: SLC7A6 or SLC1A5 or SLC1A4 or SLC7A11
   Evidence: PMID 14770309, 14770310

863. MAR05775
   cysteine [cytosol] + Na+ [extracellular] + valine [extracellular] -> cysteine [extracellular] + Na+ [cytosol] + valine [cytosol]
   Genes: SLC7A6
   Evidence: PMID 14770309, 14770310

864. MAR05720
   cysteine [extracellular] + homoserine [cytosol] + Na+ [extracellular] -> cysteine [cytosol] + homoserine [extracellular] + Na+ [cytosol]
   Genes: SLC7A6
   Evidence: PMID 14770309, 14770310

865. MAR05790
   cysteine [cytosol] + Na+ [extracellular] + threonine [extracellular] -> cysteine [extracellular] + Na+ [cytosol] + threonine [cytosol]
   Genes: SLC7A6 or SLC1A5 or SLC1A4
   Evidence: PMID 14770309, 14770310

866. MAR05721
   cysteine [extracellular] + isoleucine [cytosol] + Na+ [extracellular] -> cysteine [cytosol] + isoleucine [extracellular] + Na+ [cytosol]
   Genes: SLC7A6
   Evidence: PMID 14770309, 14770310

867. MAR05805
   cysteine [cytosol] + homoserine [extracellular] + Na+ [extracellular] -> cysteine [extracellular] + homoserine [cytosol] + Na+ [cytosol]
   Genes: SLC7A6
   Evidence: PMID 14770309, 14770310

868. MAR05867
   cysteine [extracellular] + lysine [cytosol] + Na+ [extracellular] -> cysteine [cytosol] + lysine [extracellular] + Na+ [cytosol]
   Genes: SLC7A6
   Evidence: PMID 14770309, 14770310

869. MAR05820
   cysteine [cytosol] + isoleucine [extracellular] + Na+ [extracellular] -> cysteine [extracellular] + isoleucine [cytosol] + Na+ [cytosol]
   Genes: SLC7A6
   Evidence: PMID 14770309, 14770310

870. MAR05869
   cysteine [extracellular] + Na+ [extracellular] + ornithine [cytosol] -> cysteine [cytosol] + Na+ [cytosol] + ornithine [extracellular]
   Genes: SLC7A6
   Evidence: PMID 14770309, 14770310

871. MAR05915
   cysteine [cytosol] + lysine [extracellular] -> cysteine [extracellular] + lysine [cytosol]
   Genes: SLC7A9 and SLC7A6 and SLC3A1
   Evidence: PMID 14770309, 14770310 Closed in the default model.

872. MAR05870
   cysteine [extracellular] + histidine [cytosol] + Na+ [extracellular] -> cysteine [cytosol] + histidine [extracellular] + Na+ [cytosol]
   Genes: SLC7A6
   Evidence: PMID 14770309, 14770310

873. MAR05947
   cysteine [cytosol] + ornithine [extracellular] -> cysteine [extracellular] + ornithine [cytosol]
   Genes: SLC7A9 and SLC7A6 and SLC3A1
   Evidence: PMID 14770309, 14770310 Closed in the default model.

874. MAR06377
   cysteine [extracellular] + Na+ [extracellular] -> cysteine [cytosol] + Na+ [cytosol]
   Genes: SLC6A15 or SLC1A5 or SLC1A4 or SLC38A4 or SLC6A19 or SLC6A14
   Evidence: PMID 12845534, 10823827, 11452978, 15632147 Closed in the default model.

875. MAR05963
   cysteine [cytosol] + histidine [extracellular] -> cysteine [extracellular] + histidine [cytosol]
   Genes: SLC7A9 and SLC7A6 and SLC3A1
   Evidence: PMID 14770309, 14770310 Closed in the default model.

876. MAR09599
   chloride [extracellular] + cysteine [extracellular] + 2 Na+ [extracellular] -> chloride [cytosol] + cysteine [cytosol] + 2 Na+ [cytosol]
   Genes: SLC6A9 or SLC6A14 Closed in the default model.

877. MAR05121
   cysteine [cytosol] -> cysteine [mitochondria]
   Evidence: PMID 911815, 12930836, 16288981

878. Transport of L-Cysteine with Symport of Sodium And Antiport of Proton by Snat5 Transporter
   cysteine [extracellular] + H+ [cytosol] + Na+ [extracellular] -> cysteine [cytosol] + H+ [extracellular] + Na+ [cytosol]
   Genes: SLC38A5
   Evidence: PMID 12845534, 4652039, 18195088 Closed in the default model.

879. Cysteine Transport by B0At3
   chloride [extracellular] + cysteine [extracellular] + Na+ [extracellular] -> chloride [cytosol] + cysteine [cytosol] + Na+ [cytosol]
   Genes: CLTRN and SLC6A18 Closed in the default model.

880. MAR05070
   histidine [cytosol] -> histidine [extracellular]
   Genes: (SLC7A8 and SLC3A2) or SLC7A2 or SLC7A5 or SLC36A1 or SLC7A1 or SLC43A1 or SLC7A7 or SLC7A3 or SLC43A2
   Evidence: PMID 14770310, 11004451, 15465786, 16082501, 17466261, 7718542, 10049700, 10072483, 10391915, 10574970, 11311135, 11389679, 11557028, 11564694, 11742812, 11827462, 12117417, 12824232, 14574404, 7690540, 9751058, 9759917, 12883891, 16288981, 1904693, 4424190, 6432599, 9868191 Closed in the default model.

881. MAR05333
   histidine [extracellular] + Na+ [extracellular] -> histidine [cytosol] + Na+ [cytosol]
   Genes: SLC38A2 or SLC38A4 or SLC6A14
   Evidence: PMID 10823827, 12845534 Closed in the default model.

882. MAR05580
   histidine [cytosol] + lysine [extracellular] <-> histidine [extracellular] + lysine [cytosol]
   Genes: SLC7A6 or SLC7A5
   Evidence: PMID 14770309, 14770310

883. MAR05335
   H+ [cytosol] + histidine [extracellular] + 2 Na+ [extracellular] -> H+ [extracellular] + histidine [cytosol] + 2 Na+ [cytosol]
   Genes: SLC38A3

884. MAR05585
   histidine [cytosol] + ornithine [extracellular] <-> histidine [extracellular] + ornithine [cytosol]
   Genes: SLC7A6 or SLC7A5
   Evidence: PMID 14770309, 14770310

885. MAR05955
   glycine [cytosol] + histidine [extracellular] -> glycine [extracellular] + histidine [cytosol]
   Genes: SLC7A9 and SLC7A6 and SLC3A1
   Evidence: PMID 14770309, 14770310 Closed in the default model.

886. MAR05589
   glycine [extracellular] + Na+ [extracellular] + serine [cytosol] -> glycine [cytosol] + Na+ [cytosol] + serine [extracellular]
   Genes: SLC7A6 or SLC7A5
   Evidence: PMID 14770309, 14770310

887. MAR05632
   glycine [cytosol] + Na+ [extracellular] + serine [extracellular] -> glycine [extracellular] + Na+ [cytosol] + serine [cytosol]
   Genes: SLC7A6 or SLC7A5
   Evidence: PMID 14770309, 14770310

888. MAR05590
   glycine [extracellular] + methionine [cytosol] + Na+ [extracellular] -> glycine [cytosol] + methionine [extracellular] + Na+ [cytosol]
   Genes: SLC7A6 or SLC7A5
   Evidence: PMID 14770309, 14770310

889. MAR05647
   glycine [cytosol] + methionine [extracellular] + Na+ [extracellular] -> glycine [extracellular] + methionine [cytosol] + Na+ [cytosol]
   Genes: SLC7A6 or SLC7A5
   Evidence: PMID 14770309, 14770310

890. MAR05591
   glycine [extracellular] + Na+ [extracellular] + tryptophan [cytosol] -> glycine [cytosol] + Na+ [cytosol] + tryptophan [extracellular]
   Genes: SLC7A6 or SLC7A5
   Evidence: PMID 14770309, 14770310

891. MAR05662
   glycine [cytosol] + Na+ [extracellular] + tryptophan [extracellular] -> glycine [extracellular] + Na+ [cytosol] + tryptophan [cytosol]
   Genes: SLC7A6 or SLC7A5
   Evidence: PMID 14770309, 14770310

892. MAR05592
   glycine [extracellular] + Na+ [extracellular] + phenylalanine [cytosol] -> glycine [cytosol] + Na+ [cytosol] + phenylalanine [extracellular]
   Genes: SLC7A6 or SLC7A5
   Evidence: PMID 14770309, 14770310

893. MAR05677
   glycine [cytosol] + Na+ [extracellular] + phenylalanine [extracellular] -> glycine [extracellular] + Na+ [cytosol] + phenylalanine [cytosol]
   Genes: SLC7A6
   Evidence: PMID 14770309, 14770310

894. MAR05593
   glycine [extracellular] + Na+ [extracellular] + tyrosine [cytosol] -> glycine [cytosol] + Na+ [cytosol] + tyrosine [extracellular]
   Genes: SLC7A6 or SLC7A5
   Evidence: PMID 14770309, 14770310

895. MAR05692
   glycine [cytosol] + Na+ [extracellular] + tyrosine [extracellular] -> glycine [extracellular] + Na+ [cytosol] + tyrosine [cytosol]
   Genes: SLC7A6
   Evidence: PMID 14770309, 14770310

896. MAR05595
   glycine [extracellular] + leucine [cytosol] + Na+ [extracellular] -> glycine [cytosol] + leucine [extracellular] + Na+ [cytosol]
   Genes: SLC7A6 or SLC7A5
   Evidence: PMID 14770309, 14770310

897. MAR05722
   glycine [cytosol] + leucine [extracellular] + Na+ [extracellular] -> glycine [extracellular] + leucine [cytosol] + Na+ [cytosol]
   Genes: SLC7A6
   Evidence: PMID 14770309, 14770310

898. MAR05596
   glycine [extracellular] + Na+ [extracellular] + proline [cytosol] -> glycine [cytosol] + Na+ [cytosol] + proline [extracellular]
   Genes: SLC7A6 or SLC7A5
   Evidence: PMID 14770309, 14770310

899. MAR05737
   glycine [cytosol] + Na+ [extracellular] + proline [extracellular] -> glycine [extracellular] + Na+ [cytosol] + proline [cytosol]
   Genes: SLC7A6
   Evidence: PMID 14770309, 14770310

900. MAR05598
   glycine [extracellular] + Na+ [extracellular] + valine [cytosol] -> glycine [cytosol] + Na+ [cytosol] + valine [extracellular]
   Genes: SLC7A6 or SLC7A5
   Evidence: PMID 14770309, 14770310

901. MAR05767
   glycine [cytosol] + Na+ [extracellular] + valine [extracellular] -> glycine [extracellular] + Na+ [cytosol] + valine [cytosol]
   Genes: SLC7A6
   Evidence: PMID 14770309, 14770310

902. MAR05599
   glycine [extracellular] + Na+ [extracellular] + threonine [cytosol] -> glycine [cytosol] + Na+ [cytosol] + threonine [extracellular]
   Genes: SLC7A6 or SLC7A5
   Evidence: PMID 14770309, 14770310

903. MAR05782
   glycine [cytosol] + Na+ [extracellular] + threonine [extracellular] -> glycine [extracellular] + Na+ [cytosol] + threonine [cytosol]
   Genes: SLC7A6
   Evidence: PMID 14770309, 14770310

904. MAR05600
   glycine [extracellular] + homoserine [cytosol] + Na+ [extracellular] -> glycine [cytosol] + homoserine [extracellular] + Na+ [cytosol]
   Genes: SLC7A6 or SLC7A5
   Evidence: PMID 14770309, 14770310

905. MAR05797
   glycine [cytosol] + homoserine [extracellular] + Na+ [extracellular] -> glycine [extracellular] + homoserine [cytosol] + Na+ [cytosol]
   Genes: SLC7A6
   Evidence: PMID 14770309, 14770310

906. MAR05601
   glycine [extracellular] + isoleucine [cytosol] + Na+ [extracellular] -> glycine [cytosol] + isoleucine [extracellular] + Na+ [cytosol]
   Genes: SLC7A6 or SLC7A5
   Evidence: PMID 14770309, 14770310

907. MAR05812
   glycine [cytosol] + isoleucine [extracellular] + Na+ [extracellular] -> glycine [extracellular] + isoleucine [cytosol] + Na+ [cytosol]
   Genes: SLC7A6
   Evidence: PMID 14770309, 14770310

908. MAR05827
   glycine [extracellular] + lysine [cytosol] + Na+ [extracellular] -> glycine [cytosol] + lysine [extracellular] + Na+ [cytosol]
   Genes: SLC7A6
   Evidence: PMID 14770309, 14770310

909. MAR05907
   glycine [cytosol] + lysine [extracellular] -> glycine [extracellular] + lysine [cytosol]
   Genes: SLC7A9 and SLC7A6 and SLC3A1
   Evidence: PMID 14770309, 14770310 Closed in the default model.

910. MAR05829
   glycine [extracellular] + Na+ [extracellular] + ornithine [cytosol] -> glycine [cytosol] + Na+ [cytosol] + ornithine [extracellular]
   Genes: SLC7A6
   Evidence: PMID 14770309, 14770310

911. MAR05939
   glycine [cytosol] + ornithine [extracellular] -> glycine [extracellular] + ornithine [cytosol]
   Genes: SLC7A9 and SLC7A6 and SLC3A1
   Evidence: PMID 14770309, 14770310 Closed in the default model.

912. MAR05830
   glycine [extracellular] + histidine [cytosol] + Na+ [extracellular] -> glycine [cytosol] + histidine [extracellular] + Na+ [cytosol]
   Genes: SLC7A6
   Evidence: PMID 14770309, 14770310

913. MAR07644
   D-alanine [cytosol] + glycine [extracellular] <-> D-alanine [extracellular] + glycine [cytosol]
   Genes: SLC7A10 and SLC3A2

914. MAR07643
   D-alanine [cytosol] + glutamine [extracellular] <-> D-alanine [extracellular] + glutamine [cytosol]
   Genes: SLC7A10 and SLC3A2

915. MAR07645
   D-alanine [extracellular] + H+ [extracellular] -> D-alanine [cytosol] + H+ [cytosol]
   Genes: SLC36A1

916. MAR07646
   D-alanine [cytosol] -> D-alanine [peroxisome]
   Genes: SLC36A1

917. MAR09190
   D-alanine [extracellular] -> D-alanine [cytosol]
   Genes: SLC7A10 and SLC3A2

918. MAR05724
   glutamine [cytosol] + leucine [extracellular] + Na+ [extracellular] -> glutamine [extracellular] + leucine [cytosol] + Na+ [cytosol]
   Genes: SLC7A6
   Evidence: PMID 14770309, 14770310

919. MAR05625
   glutamine [extracellular] + leucine [cytosol] + Na+ [extracellular] -> glutamine [cytosol] + leucine [extracellular] + Na+ [cytosol]
   Genes: SLC7A6 or SLC7A5
   Evidence: PMID 14770309, 14770310

920. MAR05739
   glutamine [cytosol] + Na+ [extracellular] + proline [extracellular] -> glutamine [extracellular] + Na+ [cytosol] + proline [cytosol]
   Genes: SLC7A6
   Evidence: PMID 14770309, 14770310

921. MAR05626
   glutamine [extracellular] + Na+ [extracellular] + proline [cytosol] -> glutamine [cytosol] + Na+ [cytosol] + proline [extracellular]
   Genes: SLC7A6 or SLC7A5
   Evidence: PMID 14770309, 14770310

922. MAR05769
   glutamine [cytosol] + Na+ [extracellular] + valine [extracellular] -> glutamine [extracellular] + Na+ [cytosol] + valine [cytosol]
   Genes: SLC7A6
   Evidence: PMID 14770309, 14770310

923. MAR05628
   glutamine [extracellular] + Na+ [extracellular] + valine [cytosol] -> glutamine [cytosol] + Na+ [cytosol] + valine [extracellular]
   Genes: SLC7A6 or SLC7A5
   Evidence: PMID 14770309, 14770310

924. MAR05784
   glutamine [cytosol] + Na+ [extracellular] + threonine [extracellular] -> glutamine [extracellular] + Na+ [cytosol] + threonine [cytosol]
   Genes: SLC7A6 or SLC1A5
   Evidence: PMID 14770309, 14770310

925. MAR05629
   glutamine [extracellular] + Na+ [extracellular] + threonine [cytosol] -> glutamine [cytosol] + Na+ [cytosol] + threonine [extracellular]
   Genes: SLC7A6 or SLC1A5
   Evidence: PMID 14770309, 14770310

926. MAR05799
   glutamine [cytosol] + homoserine [extracellular] + Na+ [extracellular] -> glutamine [extracellular] + homoserine [cytosol] + Na+ [cytosol]
   Genes: SLC7A6
   Evidence: PMID 14770309, 14770310

927. MAR05630
   glutamine [extracellular] + homoserine [cytosol] + Na+ [extracellular] -> glutamine [cytosol] + homoserine [extracellular] + Na+ [cytosol]
   Genes: SLC7A6 or SLC7A5
   Evidence: PMID 14770309, 14770310

928. MAR05814
   glutamine [cytosol] + isoleucine [extracellular] + Na+ [extracellular] -> glutamine [extracellular] + isoleucine [cytosol] + Na+ [cytosol]
   Genes: SLC7A6
   Evidence: PMID 14770309, 14770310

929. MAR05631
   glutamine [extracellular] + isoleucine [cytosol] + Na+ [extracellular] -> glutamine [cytosol] + isoleucine [extracellular] + Na+ [cytosol]
   Genes: SLC7A6 or SLC7A5
   Evidence: PMID 14770309, 14770310

930. MAR05909
   glutamine [cytosol] + lysine [extracellular] -> glutamine [extracellular] + lysine [cytosol]
   Genes: SLC7A9 and SLC7A6 and SLC3A1
   Evidence: PMID 14770309, 14770310 Closed in the default model.

931. MAR05837
   glutamine [extracellular] + lysine [cytosol] + Na+ [extracellular] -> glutamine [cytosol] + lysine [extracellular] + Na+ [cytosol]
   Genes: SLC7A6
   Evidence: PMID 14770309, 14770310

932. MAR05941
   glutamine [cytosol] + ornithine [extracellular] -> glutamine [extracellular] + ornithine [cytosol]
   Genes: SLC7A9 and SLC7A6 and SLC3A1
   Evidence: PMID 14770309, 14770310 Closed in the default model.

933. MAR05839
   glutamine [extracellular] + Na+ [extracellular] + ornithine [cytosol] -> glutamine [cytosol] + Na+ [cytosol] + ornithine [extracellular]
   Genes: SLC7A6
   Evidence: PMID 14770309, 14770310

934. MAR05957
   glutamine [cytosol] + histidine [extracellular] -> glutamine [extracellular] + histidine [cytosol]
   Genes: SLC7A9 and SLC7A6 and SLC3A1
   Evidence: PMID 14770309, 14770310 Closed in the default model.

935. MAR05840
   glutamine [extracellular] + histidine [cytosol] + Na+ [extracellular] -> glutamine [cytosol] + histidine [extracellular] + Na+ [cytosol]
   Genes: SLC7A6
   Evidence: PMID 14770309, 14770310

936. MAR08733
   D-serine [cytosol] + glutamine [extracellular] <-> D-serine [extracellular] + glutamine [cytosol]
   Genes: SLC7A10 and SLC3A2

937. MAR08734
   D-serine [cytosol] + glycine [extracellular] <-> D-serine [extracellular] + glycine [cytosol]
   Genes: SLC7A10 and SLC3A2

938. MAR09191
   D-serine [extracellular] -> D-serine [cytosol]
   Genes: SLC7A10 and SLC3A2

939. MAR07737
   ATP [cytosol] + 3 glycine [cytosol] + H2O [cytosol] -> ADP [cytosol] + 3 glycine [extracellular] + H+ [cytosol] + Pi [cytosol]
   Genes: SLC32A1 Closed in the default model.

940. MAR06371
   glycine [extracellular] + H+ [extracellular] -> glycine [cytosol] + H+ [cytosol]
   Genes: SLC36A1 or SLC36A4 or SLC36A3 or SLC36A2
   Evidence: PMID 12748860

941. MAR05124
   glycine [cytosol] <-> glycine [mitochondria]
   Genes: SLC25A38
   Evidence: PMID 27476175

942. MAR03848
   glycine [cytosol] <-> glycine [peroxisome]

943. Transport of Glycine   via Proton Symport, Reversible, Lysosomal, EC 2.7.1.31
   glycine [lysosome] + H+ [lysosome] <-> glycine [cytosol] + H+ [cytosol]
   Genes: SLC36A1
   Evidence: PMID 11390972, 11959859

944. Secretion of Glycine  via Secretory Vesicle (ATP Driven)
   ATP [cytosol] + glycine [cytosol] + H2O [cytosol] -> ADP [cytosol] + glycine [extracellular] + H+ [cytosol] + Pi [cytosol]
   Genes: SLC32A1
   Evidence: PMID 12750892, 15383652 Closed in the default model.

945. MAR09606
   glycine [extracellular] + H+ [cytosol] + Na+ [extracellular] -> glycine [cytosol] + H+ [extracellular] + Na+ [cytosol]
   Genes: SLC38A5 Closed in the default model.

946. Hydrolysis of Glycylsarcosine for Uptake
   H2O + Glycylsarcosine <-> glycine + sarcosine  (cytosol)
   Genes: TPP1
   Evidence: PMID 6746633, 4778946, 7171621, 3293467

947. Hydrolysis of Glycylproline
   H2O + L-Prolinylglycine <-> glycine + proline  (cytosol)
   Genes: PEPD
   Evidence: PMID 15552267

948. Hydrolysis of Prolylglycine
   H2O + Glycylproline <-> glycine + proline  (cytosol)
   Genes: PEPD
   Evidence: PMID 14580160, 2317925, 18340504

949. MAR05087
   proline [cytosol] -> proline [extracellular]
   Genes: SLC7A2 or SLC7A8 or SLC7A5 or SLC36A1 or SLC7A1 or SLC43A1 or SLC7A7 or SLC7A3 or SLC43A2
   Evidence: PMID 12930836, 16288981, 911815, 10049700, 10574970, 11389679, 11557028, 11564694, 12824232, 14574404 Closed in the default model.

950. MAR05322
   Na+ [extracellular] + proline [extracellular] -> Na+ [cytosol] + proline [cytosol]
   Genes: SLC6A7 or SLC6A15 or SLC38A1 or SLC38A2 or SLC38A4 or SLC6A20
   Evidence: PMID 12845534, 10823827, 11452978, 15632147 Closed in the default model.

951. MAR05506
   proline [cytosol] + serine [extracellular] <-> proline [extracellular] + serine [cytosol]
   Genes: SLC7A5
   Evidence: PMID 14770309, 14770310

952. MAR05517
   methionine [cytosol] + proline [extracellular] <-> methionine [extracellular] + proline [cytosol]
   Genes: SLC7A5
   Evidence: PMID 14770309, 14770310

953. MAR05500
   methionine [cytosol] + serine [extracellular] <-> methionine [extracellular] + serine [cytosol]
   Genes: SLC7A5
   Evidence: PMID 14770309, 14770310

954. MAR05512
   methionine [cytosol] + tryptophan [extracellular] <-> methionine [extracellular] + tryptophan [cytosol]
   Genes: SLC7A5
   Evidence: PMID 14770309, 14770310

955. MAR05513
   methionine [cytosol] + phenylalanine [extracellular] <-> methionine [extracellular] + phenylalanine [cytosol]
   Genes: SLC7A5
   Evidence: PMID 14770309, 14770310

956. MAR05514
   methionine [cytosol] + tyrosine [extracellular] <-> methionine [extracellular] + tyrosine [cytosol]
   Genes: SLC7A5
   Evidence: PMID 14770309, 14770310

957. MAR05516
   leucine [cytosol] + methionine [extracellular] <-> leucine [extracellular] + methionine [cytosol]
   Genes: SLC7A5 and SLC3A2
   Evidence: PMID 14770309, 14770310

958. MAR05315
   leucine [extracellular] + Na+ [extracellular] -> leucine [cytosol] + Na+ [cytosol]
   Genes: SLC7A2 or SLC6A15 or SLC38A1 or SLC38A2 or SLC38A4 or SLC7A1 or SLC7A3 or SLC3A2 or SLC6A19 or SLC6A14
   Evidence: PMID 12930836, 17322374 Closed in the default model.

959. MAR05085
   leucine [cytosol] -> leucine [extracellular]
   Genes: (SLC7A8 and SLC3A2) or SLC7A2 or SLC7A5 or SLC36A1 or SLC7A1 or SLC43A1 or SLC7A7 or SLC7A3 or SLC43A2
   Evidence: PMID 12930836, 16288981, 911815, 10049700, 10574970, 11389679, 11557028, 11564694, 12824232, 14574404 Closed in the default model.

960. MAR05505
   leucine [cytosol] + serine [extracellular] <-> leucine [extracellular] + serine [cytosol]
   Genes: SLC7A5
   Evidence: PMID 14770309, 14770310

961. MAR05526
   leucine [cytosol] + tryptophan [extracellular] <-> leucine [extracellular] + tryptophan [cytosol]
   Genes: SLC7A5
   Evidence: PMID 14770309, 14770310

962. MAR05543
   leucine [cytosol] + tyrosine [extracellular] <-> leucine [extracellular] + tyrosine [cytosol]
   Genes: SLC7A5
   Evidence: PMID 14770309, 14770310

963. MAR05557
   leucine [cytosol] + proline [extracellular] <-> leucine [extracellular] + proline [cytosol]
   Genes: SLC7A5
   Evidence: PMID 14770309, 14770310

964. MAR05559
   leucine [cytosol] + valine [extracellular] <-> leucine [extracellular] + valine [cytosol]
   Genes: SLC7A5
   Evidence: PMID 14770309, 14770310

965. MAR05560
   leucine [cytosol] + threonine [extracellular] <-> leucine [extracellular] + threonine [cytosol]
   Genes: SLC7A5
   Evidence: PMID 14770309, 14770310

966. MAR05561
   homoserine [cytosol] + leucine [extracellular] <-> homoserine [extracellular] + leucine [cytosol]
   Genes: SLC7A5
   Evidence: PMID 14770309, 14770310

967. MAR05441
   homoserine [cytosol] <-> homoserine [extracellular]
   Genes: SLC43A1
   Evidence: PMID 12930836, 16288981, 911815, 10049700, 10574970, 11389679, 11557028, 11564694, 12824232, 14574404

968. MAR05510
   homoserine [cytosol] + serine [extracellular] <-> homoserine [extracellular] + serine [cytosol]
   Genes: SLC7A5
   Evidence: PMID 14770309, 14770310

969. MAR05521
   homoserine [cytosol] + methionine [extracellular] <-> homoserine [extracellular] + methionine [cytosol]
   Genes: SLC7A5
   Evidence: PMID 14770309, 14770310

970. MAR05548
   homoserine [cytosol] + tyrosine [extracellular] <-> homoserine [extracellular] + tyrosine [cytosol]
   Genes: SLC7A5
   Evidence: PMID 14770309, 14770310

971. MAR05566
   homoserine [cytosol] + proline [extracellular] <-> homoserine [extracellular] + proline [cytosol]
   Genes: SLC7A5
   Evidence: PMID 14770309, 14770310

972. MAR05573
   homoserine [cytosol] + valine [extracellular] <-> homoserine [extracellular] + valine [cytosol]
   Genes: SLC7A5
   Evidence: PMID 14770309, 14770310

973. MAR05575
   homoserine [cytosol] + threonine [extracellular] <-> homoserine [extracellular] + threonine [cytosol]
   Genes: SLC7A5
   Evidence: PMID 14770309, 14770310

974. MAR05577
   homoserine [cytosol] + isoleucine [extracellular] <-> homoserine [extracellular] + isoleucine [cytosol]
   Genes: SLC7A5
   Evidence: PMID 14770309, 14770310

975. MAR05800
   homoserine [extracellular] + Na+ [extracellular] + serine [cytosol] -> homoserine [cytosol] + Na+ [cytosol] + serine [extracellular]
   Genes: SLC7A6
   Evidence: PMID 14770309, 14770310

976. MAR05531
   homoserine [cytosol] + tryptophan [extracellular] -> homoserine [extracellular] + tryptophan [cytosol]
   Genes: SLC7A5 or ABCA1
   Evidence: PMID 14770309, 14770310 Closed in the default model.

977. MAR05801
   homoserine [extracellular] + methionine [cytosol] + Na+ [extracellular] -> homoserine [cytosol] + methionine [extracellular] + Na+ [cytosol]
   Genes: SLC7A6
   Evidence: PMID 14770309, 14770310

978. MAR05540
   homoserine [cytosol] + phenylalanine [extracellular] -> homoserine [extracellular] + phenylalanine [cytosol]
   Genes: SLC7A5 or ABCA1
   Evidence: PMID 14770309, 14770310 Closed in the default model.

979. MAR05802
   homoserine [extracellular] + Na+ [extracellular] + tryptophan [cytosol] -> homoserine [cytosol] + Na+ [cytosol] + tryptophan [extracellular]
   Genes: SLC7A6
   Evidence: PMID 14770309, 14770310

980. MAR05645
   homoserine [cytosol] + Na+ [extracellular] + serine [extracellular] -> homoserine [extracellular] + Na+ [cytosol] + serine [cytosol]
   Genes: SLC7A6 or SLC7A5
   Evidence: PMID 14770309, 14770310

981. MAR05803
   homoserine [extracellular] + Na+ [extracellular] + phenylalanine [cytosol] -> homoserine [cytosol] + Na+ [cytosol] + phenylalanine [extracellular]
   Genes: SLC7A6
   Evidence: PMID 14770309, 14770310

982. MAR05660
   homoserine [cytosol] + methionine [extracellular] + Na+ [extracellular] -> homoserine [extracellular] + methionine [cytosol] + Na+ [cytosol]
   Genes: SLC7A6 or SLC7A5
   Evidence: PMID 14770309, 14770310

983. MAR05804
   homoserine [extracellular] + Na+ [extracellular] + tyrosine [cytosol] -> homoserine [cytosol] + Na+ [cytosol] + tyrosine [extracellular]
   Genes: SLC7A6
   Evidence: PMID 14770309, 14770310

984. MAR05675
   homoserine [cytosol] + Na+ [extracellular] + tryptophan [extracellular] -> homoserine [extracellular] + Na+ [cytosol] + tryptophan [cytosol]
   Genes: SLC7A6 or SLC7A5
   Evidence: PMID 14770309, 14770310

985. MAR05806
   homoserine [extracellular] + leucine [cytosol] + Na+ [extracellular] -> homoserine [cytosol] + leucine [extracellular] + Na+ [cytosol]
   Genes: SLC7A6
   Evidence: PMID 14770309, 14770310

986. MAR05690
   homoserine [cytosol] + Na+ [extracellular] + phenylalanine [extracellular] -> homoserine [extracellular] + Na+ [cytosol] + phenylalanine [cytosol]
   Genes: SLC7A6
   Evidence: PMID 14770309, 14770310

987. MAR05807
   homoserine [extracellular] + Na+ [extracellular] + proline [cytosol] -> homoserine [cytosol] + Na+ [cytosol] + proline [extracellular]
   Genes: SLC7A6
   Evidence: PMID 14770309, 14770310

988. MAR05705
   homoserine [cytosol] + Na+ [extracellular] + tyrosine [extracellular] -> homoserine [extracellular] + Na+ [cytosol] + tyrosine [cytosol]
   Genes: SLC7A6
   Evidence: PMID 14770309, 14770310

989. MAR05809
   homoserine [extracellular] + Na+ [extracellular] + valine [cytosol] -> homoserine [cytosol] + Na+ [cytosol] + valine [extracellular]
   Genes: SLC7A6
   Evidence: PMID 14770309, 14770310

990. MAR05735
   homoserine [cytosol] + leucine [extracellular] + Na+ [extracellular] -> homoserine [extracellular] + leucine [cytosol] + Na+ [cytosol]
   Genes: SLC7A6
   Evidence: PMID 14770309, 14770310

991. MAR05810
   homoserine [extracellular] + Na+ [extracellular] + threonine [cytosol] -> homoserine [cytosol] + Na+ [cytosol] + threonine [extracellular]
   Genes: SLC7A6
   Evidence: PMID 14770309, 14770310

992. MAR05750
   homoserine [cytosol] + Na+ [extracellular] + proline [extracellular] -> homoserine [extracellular] + Na+ [cytosol] + proline [cytosol]
   Genes: SLC7A6
   Evidence: PMID 14770309, 14770310

993. MAR05811
   homoserine [extracellular] + isoleucine [cytosol] + Na+ [extracellular] -> homoserine [cytosol] + isoleucine [extracellular] + Na+ [cytosol]
   Genes: SLC7A6
   Evidence: PMID 14770309, 14770310

994. MAR05780
   homoserine [cytosol] + Na+ [extracellular] + valine [extracellular] -> homoserine [extracellular] + Na+ [cytosol] + valine [cytosol]
   Genes: SLC7A6
   Evidence: PMID 14770309, 14770310